One subsystem of AGORA2 Acinetobacter baumannii AB 2008 15 70, a genome-scale metabolic model of Acinetobacter baumannii AB 2008 15 70, version 2.01: 7 reactions and 6 genes.

reaction | equation | compartment | EC | gene rule | PMID
N-acetylglutamate synthase | Acetyl-CoA + L-glutamate → N-acetyl-L-glutamate(2-) + CoA + H+ | cytosol | 2.3.1.1 | 1221259.3.1569_1.peg or 1221259.3.3909_1.peg | -
Acetylornithine deacetylase, reversible | N(2)-acetyl-L-ornithine + H2O ⇌ Acetate + Ornithine | cytosol | 3.5.1.14, 3.5.1.16 | 1221259.3.2750_10.peg or 1221259.3.3143_14.peg | -
ornithine carbamoyltransferase | Carbamoyl phosphate + Ornithine ⇌ L-citrulline + H+ + phosphate | cytosol | 2.1.3.3 | 1221259.3.2716_21.peg | -
Ornithine Decarboxylase | H+ + Ornithine → CO2 + Putrescine | cytosol | 4.1.1.17 | - | -
Spermidine Synthase | S-Adenosylmethioninamine + Putrescine → 5-Methylthioadenosine + H+ + Spermidine | cytosol | 2.5.1.16 | - | -
N-acetyl-g-glutamyl-phosphate reductase | 2-acetamido-5-oxopentanoate + NADP+ + phosphate ⇌ N-acetyl-L-gamma-glutamyl phosphate(3-) + H+ + NADPH | cytosol | 1.2.1.38 | 1221259.3.2026.peg | -
L-Glutamate 5-Semialdehyde Dehydratase (Spontaneous) | L-Glutamate 5-semialdehyde → 1-Pyrroline-5-carboxylate + H2O + H+ | cytosol | - | - | -

Subsystem: Urea cycle